Transport, ER membrane to cell envelope in Yarrowia lipolytica CLIB122
Subsystem of Model Exported from COBRA Toolbox (Ampholyt/ppa-yli-comparison), a genome-scale metabolic model of Yarrowia lipolytica CLIB122. It holds 11 reactions.

- lignoceric acid (m1501) <-> lignoceric acid (m1506) in the cytoplasm. lignoceric acid transport, cell envelope-ER membrane, no gene assigned.
- cerotic acid (m1503) <-> cerotic acid (m1507) in the cytoplasm. cerotic acid transport, cell envelope-ER membrane, no gene assigned.
- zymosteryl palmitoleate (m248) <-> zymosteryl palmitoleate (m1595) in the cytoplasm. zymosteryl palmitoleate transport, ER membrane-cell envelope, no gene assigned.
- zymosteryl oleate (m242) <-> zymosteryl oleate (m1597) in the cytoplasm. zymosteryl oleate transport, ER membrane-cell envelope, no gene assigned.
- 1-phosphatidyl-1D-myo-inositol (m1648) <-> 1-phosphatidyl-1D-myo-inositol (m1644) in the cytoplasm. 1-phosphatidyl-1D-myo-inositol transport, ER membrane-cell envelope, no gene assigned.
- phosphatidylcholine (m1632) <-> phosphatidylcholine (m1659) in the cytoplasm. phosphatidylcholine transport, ER membrane-cell envelope, no gene assigned.
- phosphatidylethanolamine (m1633) <-> phosphatidylethanolamine (m1662) in the cytoplasm. phosphatidylethanolamine transport, ER membrane-cell envelope, no gene assigned.
- phosphatidyl-L-serine (m1631) <-> phosphatidyl-L-serine (m1665) in the cytoplasm. phosphatidyl-L-serine transport, ER membrane-cell envelope, no gene assigned.
- phosphatidate (m1675) <-> phosphatidate (m378) in the cytoplasm. phosphatidate transport, cell envelope-ER membrane, no gene assigned.
- 1-phosphatidyl-1D-myo-inositol 4-phosphate (m1645) <-> 1-phosphatidyl-1D-myo-inositol 4-phosphate (m1681) in the cytoplasm. 1-phosphatidyl-1D-myo-inositol 4-phosphate transport, cell envelope-ER membrane, no gene assigned.
- 1-phosphatidyl-1D-myo-inositol 4,5-bisphosphate (m1646) <-> 1-phosphatidyl-1D-myo-inositol 4,5-bisphosphate (m1684) in the cytoplasm. 1-phosphatidyl-1D-myo-inositol 4,5-bisphosphate transport, cell envelope-ER membrane, no gene assigned.